Arachidonic acid metabolism in Homo sapiens
Subsystem of blankName (saracardoso/Metabolic_Models), a genome-scale metabolic model of Homo sapiens. It holds 118 reactions and 107 genes.

- arachidonate + H+ + NADPH + O2 → 7-HETE + H2O + NADP+ in the cytosol. MAR00931 (EC 1.14.14.1), encoded by CYP3A43 or CYP2D6 or CYP3A5 or CYP2C18 or CYP2E1 or CYP2J2 or CYP19A1 or CYP1B1 or CYP2C9 or CYP2C8 or CYP1A1 or CYP1A2 or CYP4B1 or CYP2U1 or CYP3A4 or CYP3A7 or CYP2C19 or CYP2S1 or CYP4F11 or CYP4Z1 or CYP4F12 or CYP4X1 or CYP4F8 or CYP2B6 or CYP2F1 or CYP2A13 or CYP2A7 or CYP2A6 or CYP3A7-CYP3A51P.
- arachidonate + H+ + NADPH + O2 → 8-HETE + H2O + NADP+ in the cytosol. MAR00932 (EC 1.14.14.1), encoded by CYP3A43 or CYP2D6 or CYP3A5 or CYP2C18 or CYP2E1 or CYP2J2 or CYP19A1 or CYP1B1 or CYP2C9 or CYP2C8 or CYP1A1 or CYP1A2 or CYP4B1 or CYP2U1 or CYP3A4 or CYP3A7 or CYP2C19 or CYP2S1 or CYP4F11 or CYP4Z1 or CYP4F12 or CYP4X1 or CYP4F8 or CYP2B6 or CYP2F1 or CYP2A13 or CYP2A7 or CYP2A6 or CYP3A7-CYP3A51P.
- arachidonate + H+ + NADPH + O2 → 9-HETE + H2O + NADP+ in the cytosol. MAR00933 (EC 1.14.14.1), encoded by CYP3A43 or CYP2D6 or CYP3A5 or CYP2C18 or CYP2E1 or CYP2J2 or CYP19A1 or CYP1B1 or CYP2C9 or CYP2C8 or CYP1A1 or CYP1A2 or CYP4B1 or CYP2U1 or CYP3A4 or CYP3A7 or CYP2C19 or CYP2S1 or CYP4F11 or CYP4Z1 or CYP4F12 or CYP4X1 or CYP4F8 or CYP2B6 or CYP2F1 or CYP2A13 or CYP2A7 or CYP2A6 or CYP3A7-CYP3A51P.
- arachidonate + H+ + NADPH + O2 → 10-HETE + H2O + NADP+ in the cytosol. MAR00934 (EC 1.14.14.1), encoded by CYP3A43 or CYP2D6 or CYP3A5 or CYP2C18 or CYP2E1 or CYP2J2 or CYP19A1 or CYP1B1 or CYP2C9 or CYP2C8 or CYP1A1 or CYP1A2 or CYP4B1 or CYP2U1 or CYP3A4 or CYP3A7 or CYP2C19 or CYP2S1 or CYP4F11 or CYP4Z1 or CYP4F12 or CYP4X1 or CYP4F8 or CYP2B6 or CYP2F1 or CYP2A13 or CYP2A7 or CYP2A6 or CYP3A7-CYP3A51P. Closed in the default model.
- arachidonate + H+ + NADPH + O2 → 11-HETE + H2O + NADP+ in the cytosol. MAR00935 (EC 1.14.14.1), encoded by CYP3A43 or CYP2D6 or CYP3A5 or CYP2C18 or CYP2E1 or CYP2J2 or CYP19A1 or CYP1B1 or CYP2C9 or CYP2C8 or CYP1A1 or CYP1A2 or CYP4B1 or CYP2U1 or CYP3A4 or CYP3A7 or CYP2C19 or CYP2S1 or CYP4F11 or CYP4Z1 or CYP4F12 or CYP4X1 or CYP4F8 or CYP2B6 or CYP2F1 or CYP2A13 or CYP2A7 or CYP2A6 or CYP3A7-CYP3A51P.
- arachidonate + H+ + NADPH + O2 → 13-HETE + H2O + NADP+ in the cytosol. MAR00936 (EC 1.14.14.1), encoded by CYP3A43 or CYP2D6 or CYP3A5 or CYP2C18 or CYP2E1 or CYP2J2 or CYP19A1 or CYP1B1 or CYP2C9 or CYP2C8 or CYP1A1 or CYP1A2 or CYP4B1 or CYP2U1 or CYP3A4 or CYP3A7 or CYP2C19 or CYP2S1 or CYP4F11 or CYP4Z1 or CYP4F12 or CYP4X1 or CYP4F8 or CYP2B6 or CYP2F1 or CYP2A13 or CYP2A7 or CYP2A6 or CYP3A7-CYP3A51P.
- arachidonate + H+ + NADPH + O2 → 16(R)-HETE + H2O + NADP+ in the cytosol. MAR00937 (EC 1.14.14.1), encoded by CYP3A43 or CYP2D6 or CYP3A5 or CYP2C18 or CYP2E1 or CYP2J2 or CYP19A1 or CYP1B1 or CYP2C9 or CYP2C8 or CYP1A1 or CYP1A2 or CYP4B1 or CYP2U1 or CYP3A4 or CYP3A7 or CYP2C19 or CYP2S1 or CYP4F11 or CYP4Z1 or CYP4F12 or CYP4X1 or CYP4F8 or CYP2B6 or CYP2F1 or CYP2A13 or CYP2A7 or CYP2A6. KEGG R07054; MetaNetX MNXR110764.
- arachidonate + H+ + NADPH + O2 → 17-HETE + H2O + NADP+ in the cytosol. MAR00938 (EC 1.14.14.1), encoded by CYP3A43 or CYP2D6 or CYP3A5 or CYP2C18 or CYP2E1 or CYP2J2 or CYP19A1 or CYP1B1 or CYP2C9 or CYP2C8 or CYP1A1 or CYP1A2 or CYP4B1 or CYP2U1 or CYP3A4 or CYP3A7 or CYP2C19 or CYP2S1 or CYP4F11 or CYP4Z1 or CYP4F12 or CYP4X1 or CYP4F8 or CYP2B6 or CYP2F1 or CYP2A13 or CYP2A7 or CYP2A6 or CYP3A7-CYP3A51P.
- arachidonate + H+ + NADPH + O2 → 18-HETE + H2O + NADP+ in the cytosol. MAR00939 (EC 1.14.14.1), encoded by CYP3A43 or CYP2D6 or CYP3A5 or CYP2C18 or CYP2E1 or CYP2J2 or CYP19A1 or CYP1B1 or CYP2C9 or CYP2C8 or CYP1A1 or CYP1A2 or CYP4B1 or CYP2U1 or CYP3A4 or CYP3A7 or CYP2C19 or CYP2S1 or CYP4F11 or CYP4Z1 or CYP4F12 or CYP4X1 or CYP4F8 or CYP2B6 or CYP2F1 or CYP2A13 or CYP2A7 or CYP2A6 or CYP3A7-CYP3A51P.
- arachidonate + H+ + NADPH + O2 → 19(S)-HETE + H2O + NADP+ in the cytosol. MAR00940 (EC 1.14.14.1), encoded by CYP3A43 or CYP2D6 or CYP3A5 or CYP2C18 or CYP2E1 or CYP2J2 or CYP19A1 or CYP1B1 or CYP2C9 or CYP2C8 or CYP1A1 or CYP1A2 or CYP4B1 or CYP2U1 or CYP3A4 or CYP3A7 or CYP2C19 or CYP2S1 or CYP4F11 or CYP4Z1 or CYP4F12 or CYP4X1 or CYP4F8 or CYP2B6 or CYP2F1 or CYP2A13 or CYP2A7 or CYP2A6. KEGG R07046; MetaNetX MNXR110756.
- arachidonate + H+ + NADPH + O2 → 20-hydroxy-arachidonate + H2O + NADP+ in the cytosol. MAR00941 (EC 1.14.15.3), encoded by CYP4A22 or CYP4A11. KEGG R07041; MetaNetX MNXR110751. Closed in the default model.
- arachidonate + H+ + NADPH + O2 → 5,6-EET + H2O + NADP+ in the cytosol. MAR00942 (EC 1.14.14.1), encoded by CYP3A43 or CYP2D6 or CYP3A5 or CYP2C18 or CYP2E1 or CYP2J2 or CYP19A1 or CYP1B1 or CYP2C9 or CYP2C8 or CYP1A1 or CYP1A2 or CYP4B1 or CYP2U1 or CYP3A4 or CYP3A7 or CYP2C19 or CYP2S1 or CYP4F11 or CYP4Z1 or CYP4F12 or CYP4X1 or CYP4F8 or CYP2B6 or CYP2F1 or CYP2A13 or CYP2A7 or CYP2A6. KEGG R07052; MetaNetX MNXR110762. Closed in the default model.
- 5,6-EET + H2O → 5,6-DHET in the cytosol. MAR00945 (EC 3.3.2.9, 3.3.2.10), encoded by EPHX2 or EPHX1. KEGG R07111; MetaNetX MNXR110819.
- arachidonate + FADH2 + O2 → 5,6-EET + FAD + H2O in the cytosol. MAR00943 (EC 1.14.14.1), encoded by CYP3A43 or CYP2D6 or CYP3A5 or CYP2C18 or CYP2E1 or CYP2J2 or CYP19A1 or CYP1B1 or CYP2C9 or CYP2C8 or CYP1A1 or CYP1A2 or CYP4B1 or CYP2U1 or CYP3A4 or CYP3A7 or CYP2C19 or CYP2S1 or CYP4F11 or CYP4Z1 or CYP4F12 or CYP4X1 or CYP4F8 or CYP2B6 or CYP2F1 or CYP2A13 or CYP2A7 or CYP2A6 or CYP3A7-CYP3A51P. PMID 8651708. MetaNetX MNXR103862. Closed in the default model.
- arachidonate + FADH2 + O2 → 5,6-EET + FAD + H2O in the endoplasmic reticulum. MAR00944 (EC 1.14.14.1), encoded by CYP3A43 or CYP2D6 or CYP3A5 or CYP2C18 or CYP2E1 or CYP2J2 or CYP19A1 or CYP1B1 or CYP2C9 or CYP2C8 or CYP1A1 or CYP1A2 or CYP4B1 or CYP2U1 or CYP3A4 or CYP3A7 or CYP2C19 or CYP2S1 or CYP4F11 or CYP4Z1 or CYP4F12 or CYP4X1 or CYP4F8 or CYP2B6 or CYP2F1 or CYP2A13 or CYP2A7 or CYP2A6 or CYP3A7-CYP3A51P. PMID 8651708. MetaNetX MNXR103862.
- arachidonate + H+ + NADPH + O2 → 8,9-EET + H2O + NADP+ in the cytosol. MAR00946 (EC 1.14.14.1), encoded by CYP3A43 or CYP2D6 or CYP3A5 or CYP2C18 or CYP2E1 or CYP2J2 or CYP19A1 or CYP1B1 or CYP2C9 or CYP2C8 or CYP1A1 or CYP1A2 or CYP4B1 or CYP2U1 or CYP3A4 or CYP3A7 or CYP2C19 or CYP2S1 or CYP4F11 or CYP4Z1 or CYP4F12 or CYP4X1 or CYP4F8 or CYP2B6 or CYP2F1 or CYP2A13 or CYP2A7 or CYP2A6. KEGG R07051; MetaNetX MNXR110761. Closed in the default model.
- 8,9-EET + H2O → 8,9-DHET in the cytosol. MAR00949 (EC 3.3.2.9, 3.3.2.10), encoded by EPHX2 or EPHX1. KEGG R07110; MetaNetX MNXR110818.
- arachidonate + FADH2 + O2 → 8,9-EET + FAD + H2O in the cytosol. MAR00947 (EC 1.14.14.1), encoded by CYP3A43 or CYP2D6 or CYP3A5 or CYP2C18 or CYP2E1 or CYP2J2 or CYP19A1 or CYP1B1 or CYP2C9 or CYP2C8 or CYP1A1 or CYP1A2 or CYP4B1 or CYP2U1 or CYP3A4 or CYP3A7 or CYP2C19 or CYP2S1 or CYP4F11 or CYP4Z1 or CYP4F12 or CYP4X1 or CYP4F8 or CYP2B6 or CYP2F1 or CYP2A13 or CYP2A7 or CYP2A6 or CYP3A7-CYP3A51P. PMID 8651708. MetaNetX MNXR103864. Closed in the default model.
- arachidonate + FADH2 + O2 → 8,9-EET + FAD + H2O in the endoplasmic reticulum. MAR00948 (EC 1.14.14.1), encoded by CYP3A43 or CYP2D6 or CYP3A5 or CYP2C18 or CYP2E1 or CYP2J2 or CYP19A1 or CYP1B1 or CYP2C9 or CYP2C8 or CYP1A1 or CYP1A2 or CYP4B1 or CYP2U1 or CYP3A4 or CYP3A7 or CYP2C19 or CYP2S1 or CYP4F11 or CYP4Z1 or CYP4F12 or CYP4X1 or CYP4F8 or CYP2B6 or CYP2F1 or CYP2A13 or CYP2A7 or CYP2A6 or CYP3A7-CYP3A51P. PMID 8651708. MetaNetX MNXR103864.
- arachidonate + H+ + NADPH + O2 → 11,12-EET + H2O + NADP+ in the cytosol. MAR00950 (EC 1.14.14.1), encoded by CYP3A43 or CYP2D6 or CYP3A5 or CYP2C18 or CYP2E1 or CYP2J2 or CYP19A1 or CYP1B1 or CYP2C9 or CYP2C8 or CYP1A1 or CYP1A2 or CYP4B1 or CYP2U1 or CYP3A4 or CYP3A7 or CYP2C19 or CYP2S1 or CYP4F11 or CYP4Z1 or CYP4F12 or CYP4X1 or CYP4F8 or CYP2B6 or CYP2F1 or CYP2A13 or CYP2A7 or CYP2A6. KEGG R07050; MetaNetX MNXR110760. Closed in the default model.
- 11,12-EET + H2O → 11,12-DHET in the cytosol. MAR00953 (EC 3.3.2.9, 3.3.2.10), encoded by EPHX2 or EPHX1. KEGG R07109; MetaNetX MNXR110817.
- 11,12-EET + ATP + CoA + 2 H2O + NAD+ + O2 → 9,10-epoxy-(6Z,12Z)-octadecadienoic acid + acetyl-CoA + AMP + H2O2 + NADH + PPi in the cytosol. MAR01065 (EC 1.1.1.35, 1.3.3.6, 2.3.1.154, 2.3.1.16, 3.1.2.2, 4.2.1.17, 5.1.99.4, 6.2.1.-), encoded by ACAA1 or HSD17B10 or HADHA or ACOX3 or ACOT7 or ACOT8 or ACOT2 or ECHS1 or SLC27A1 or HSD17B4 or BAAT or HADHB or HADH or SLC27A2 or SLC27A3 or AASDH or ACOX1 or ACSF2 or SLC27A4 or ACAA2 or ACSF3 or ACOT4 or ACOT1 or AMACR.
- 9,10-epoxy-(6Z,12Z)-octadecadienoic acid + ATP + CoA + 2 H2O + NAD+ + O2 → 7,8-epoxy-(4Z,10Z)-hexadecadienoic acid + acetyl-CoA + AMP + 2 H+ + H2O2 + NADH + PPi in the cytosol. MAR01066 (EC 1.1.1.35, 1.3.3.6, 2.3.1.154, 2.3.1.16, 3.1.2.2, 4.2.1.17, 5.1.99.4, 6.2.1.-), encoded by ACAA1 or HSD17B10 or HADHA or ACOX3 or ACOT7 or ACOT8 or ACOT2 or ECHS1 or SLC27A1 or HSD17B4 or BAAT or HADHB or HADH or SLC27A2 or SLC27A3 or AASDH or ACOX1 or ACSF2 or SLC27A4 or ACAA2 or ACSF3 or ACOT4 or ACOT1 or AMACR.
- 7,8-epoxy-(4Z,10Z)-hexadecadienoic acid + ATP + CoA + 2 H2O + NAD+ + O2 → 5,6-epoxy-(8Z)-tetradecenoic acid + acetyl-CoA + AMP + H2O2 + NADH + PPi in the cytosol. MAR01067 (EC 1.1.1.35, 1.3.3.6, 2.3.1.154, 2.3.1.16, 3.1.2.2, 4.2.1.17, 5.1.99.4, 6.2.1.-), encoded by ACAA1 or HSD17B10 or HADHA or ACOX3 or ACOT7 or ACOT8 or ACOT2 or ECHS1 or SLC27A1 or HSD17B4 or BAAT or HADHB or HADH or SLC27A2 or SLC27A3 or AASDH or ACOX1 or ACSF2 or SLC27A4 or ACAA2 or ACSF3 or ACOT4 or ACOT1 or AMACR.
- arachidonate + FADH2 + O2 → 11,12-EET + FAD + H2O in the cytosol. MAR00951 (EC 1.14.14.1), encoded by CYP3A43 or CYP2D6 or CYP3A5 or CYP2C18 or CYP2E1 or CYP2J2 or CYP19A1 or CYP1B1 or CYP2C9 or CYP2C8 or CYP1A1 or CYP1A2 or CYP4B1 or CYP2U1 or CYP3A4 or CYP3A7 or CYP2C19 or CYP2S1 or CYP4F11 or CYP4Z1 or CYP4F12 or CYP4X1 or CYP4F8 or CYP2B6 or CYP2F1 or CYP2A13 or CYP2A7 or CYP2A6 or CYP3A7-CYP3A51P. PMID 8651708. MetaNetX MNXR103863. Closed in the default model.
- arachidonate + H+ + NADPH + O2 → 14,15-EET + H2O + NADP+ in the cytosol. MAR00954 (EC 1.14.14.1), encoded by CYP3A43 or CYP2D6 or CYP3A5 or CYP2C18 or CYP2E1 or CYP2J2 or CYP19A1 or CYP1B1 or CYP2C9 or CYP2C8 or CYP1A1 or CYP1A2 or CYP4B1 or CYP2U1 or CYP3A4 or CYP3A7 or CYP2C19 or CYP2S1 or CYP4F11 or CYP4Z1 or CYP4F12 or CYP4X1 or CYP4F8 or CYP2B6 or CYP2F1 or CYP2A13 or CYP2A7 or CYP2A6. KEGG R07048; MetaNetX MNXR110758. Closed in the default model.
- 14,15-EET + H2O → 14,15-DHET in the cytosol. MAR00957 (EC 3.3.2.9, 3.3.2.10), encoded by EPHX2 or EPHX1. KEGG R07108; MetaNetX MNXR110816.
- 14,15-EET + ATP + CoA + 2 H2O + NAD+ + O2 → 12,13-epoxy-(6Z,9Z)-octadecadienoic acid + acetyl-CoA + AMP + H2O2 + NADH + PPi in the cytosol. MAR01068 (EC 1.1.1.35, 1.3.3.6, 2.3.1.154, 2.3.1.16, 3.1.2.2, 4.2.1.17, 5.1.99.4, 6.2.1.-), encoded by ACAA1 or HSD17B10 or HADHA or ACOX3 or ACOT7 or ACOT8 or ACOT2 or ECHS1 or SLC27A1 or HSD17B4 or BAAT or HADHB or HADH or SLC27A2 or SLC27A3 or AASDH or ACOX1 or ACSF2 or SLC27A4 or ACAA2 or ACSF3 or ACOT4 or ACOT1 or AMACR.
- 12,13-epoxy-(6Z,9Z)-octadecadienoic acid + ATP + CoA + 2 H2O + NAD+ + O2 → 10,11-epoxy-(4Z,7Z)-hexadecadienoic acid + acetyl-CoA + AMP + 2 H+ + H2O2 + NADH + PPi in the cytosol. MAR01069 (EC 1.1.1.35, 1.3.3.6, 2.3.1.154, 2.3.1.16, 3.1.2.2, 4.2.1.17, 5.1.99.4, 6.2.1.-), encoded by ACAA1 or HSD17B10 or HADHA or ACOX3 or ACOT7 or ACOT8 or ACOT2 or ECHS1 or SLC27A1 or HSD17B4 or BAAT or HADHB or HADH or SLC27A2 or SLC27A3 or AASDH or ACOX1 or ACSF2 or SLC27A4 or ACAA2 or ACSF3 or ACOT4 or ACOT1 or AMACR.
- 10,11-epoxy-(4Z,7Z)-hexadecadienoic acid + ATP + CoA + H+ + 2 H2O + NAD+ + O2 → 8,9-epoxy-(5Z)-tetradecenoic acid + acetyl-CoA + AMP + H2O2 + NADH + PPi in the cytosol. MAR01070 (EC 1.1.1.35, 1.3.3.6, 2.3.1.154, 2.3.1.16, 3.1.2.2, 4.2.1.17, 5.1.99.4, 6.2.1.-), encoded by ACAA1 or HSD17B10 or HADHA or ACOX3 or ACOT7 or ACOT8 or ACOT2 or ECHS1 or SLC27A1 or HSD17B4 or BAAT or HADHB or HADH or SLC27A2 or SLC27A3 or AASDH or ACOX1 or ACSF2 or SLC27A4 or ACAA2 or ACSF3 or ACOT4 or ACOT1 or AMACR.
- arachidonate + FADH2 + O2 → 14,15-EET + FAD + H2O in the cytosol. MAR00955 (EC 1.14.14.1), encoded by CYP3A43 or CYP2D6 or CYP3A5 or CYP2C18 or CYP2E1 or CYP2J2 or CYP19A1 or CYP1B1 or CYP2C9 or CYP2C8 or CYP1A1 or CYP1A2 or CYP4B1 or CYP2U1 or CYP3A4 or CYP3A7 or CYP2C19 or CYP2S1 or CYP4F11 or CYP4Z1 or CYP4F12 or CYP4X1 or CYP4F8 or CYP2B6 or CYP2F1 or CYP2A13 or CYP2A7 or CYP2A6 or CYP3A7-CYP3A51P. PMID 8651708. MetaNetX MNXR103865. Closed in the default model.
- arachidonate + FADH2 + O2 → 14,15-EET + FAD + H2O in the endoplasmic reticulum. MAR00956 (EC 1.14.14.1), encoded by CYP3A43 or CYP2D6 or CYP3A5 or CYP2C18 or CYP2E1 or CYP2J2 or CYP19A1 or CYP1B1 or CYP2C9 or CYP2C8 or CYP1A1 or CYP1A2 or CYP4B1 or CYP2U1 or CYP3A4 or CYP3A7 or CYP2C19 or CYP2S1 or CYP4F11 or CYP4Z1 or CYP4F12 or CYP4X1 or CYP4F8 or CYP2B6 or CYP2F1 or CYP2A13 or CYP2A7 or CYP2A6 or CYP3A7-CYP3A51P. PMID 8651708. MetaNetX MNXR103865.
- arachidonate + O2 → 5(S)-HPETE in the cytosol. MAR00958 (EC 1.13.11.34), encoded by ALOX5. PMID 3118366, 3164719, 3006030. KEGG R01595; MetaNetX MNXR124874.
- 5(S)-HPETE → H2O + leukotriene A4 in the cytosol. MAR00959 (EC 1.13.11.34), encoded by ALOX5. PMID 3164719, 3118366, 3006030. KEGG R03058; MetaNetX MNXR107920.
- 5(S)-HPETE + 2 GSH → 5(S)-HETE + GSSG + H2O in the cytosol. MAR00960 (EC 1.11.1.9), encoded by GPX7 or PRDX6 or GPX8 or GPX4 or GPX2 or GPX6 or GPX3 or GPX5 or GPX1. KEGG R07034; MetaNetX MNXR110745. Closed in the default model.
- 5(S)-HETE + 2 H+ + O2 → H2O + leukotriene B4 in the cytosol. MAR00961 (EC 1.13.11.31), encoded by ALOX12. PMID 1326548, 7929234. MetaNetX MNXR103948. Closed in the default model.
- leukotriene B4 + NADP+ ⇌ 5-oxo-12-HETE + H+ + NADPH in the cytosol. Carbonyl Reductase (NADPH) (EC 1.1.1.184), encoded by CBR1 or CBR3. PMID 1326548, 7929234. MetaNetX MNXR103916.
- 5-oxo-12-HETE ⇌ 5-oxo-6-trans-LTB4 in the cytosol. MAR00979, no gene assigned. PMID 1326548, 7929234. MetaNetX MNXR103915.
- 5,12-DiHETE + NADP+ ⇌ 5-oxo-12-HETE + H+ + NADPH in the cytosol. MAR00980 (EC 1.1.1.184), encoded by DHRS4 or CBR1 or CBR3. PMID 7929234, 1326548. MetaNetX MNXR103916.
- H+ + leukotriene B4 + NADPH + O2 → 5,12,20-TriHETE + H2O + NADP+ in the cytosol. Leukotriene-B4 20-Monooxygenase (EC 1.14.13.30), no gene assigned. PMID 10224163, 2377602, 9837935. MetaNetX MNXR103940. Closed in the default model.
- 5(S)-HETE + H+ + NADPH + O2 → 20-hydroxy-5S-HETE + H2O + NADP+ in the cytosol. MAR00969 (EC 1.14.13.30), encoded by CYP4F11 or CYP4F22 or CYP4F2 or CYP4F8 or CYP4F3. PMID 7929234, 1326548. MetaNetX MNXR103917.
- 5(S)-HETE + 2 H+ + O2 → 5,15-DiHETE + H2O in the cytosol. MAR00971 (EC 1.13.11.34), encoded by ALOX5. PMID 1326548, 7929234. MetaNetX MNXR103918.
- 5(S)-HETE + NADP+ ⇌ 5-oxo-ETE + H+ + NADPH in the cytosol. MAR00973 (EC 1.1.1.184), encoded by DHRS4 or CBR1 or CBR3. PMID 1326548, 7929234. MetaNetX MNXR103919.
- 5-oxo-ETE + 2 H+ + O2 → 5-oxo-12-HETE + H2O in the cytosol. MAR00976 (EC 1.13.11.31), encoded by ALOX12. PMID 7929234, 1326548. MetaNetX MNXR103949. Closed in the default model.
- 2 5-oxo-ETE + O2 → 2 5-oxo-12-HETE in the cytosol. Arachidonate 12-Lipoxygenase (EC 1.13.11.31), encoded by ALOX12. PMID 1326548, 7929234. MetaNetX MNXR103949.
- 5(S)-HPETE + 2 GSH → 5(S)-HETE + GSSG + H2O in the mitochondria. MAR00963 (EC 1.11.1.9), encoded by GPX7 or PRDX6 or GPX8 or GPX4 or GPX2 or GPX6 or GPX3 or GPX5 or GPX1. KEGG R07034; MetaNetX MNXR110745.
- 5(S)-HETE + 2 H+ + O2 → H2O + leukotriene B4 in the mitochondria. MAR00964 (EC 1.13.11.31), encoded by ALOX12. PMID 1326548, 7929234. MetaNetX MNXR103948. Closed in the default model.
- leukotriene B4 + NADP+ ⇌ H+ + NADPH + 5-oxo-12-HETE in the mitochondria. Carbonyl Reductase (NADPH) (EC 1.1.1.184), encoded by DHRS4. PMID 1326548, 7929234. MetaNetX MNXR103916.
- 5(S)-HETE + NADP+ ⇌ H+ + NADPH + 5-oxo-ETE in the mitochondria. Carbonyl Reductase (NADPH) (EC 1.1.1.184), encoded by DHRS4. PMID 1326548, 7929234. MetaNetX MNXR103919.
- O2 + 2 5-oxo-ETE → 2 5-oxo-12-HETE in the mitochondria. Arachidonate 12-Lipoxygenase (EC 1.13.11.31), no gene assigned. PMID 1326548, 7929234. MetaNetX MNXR103949.
- 5(S)-HETE + 2 H+ + O2 → H2O + leukotriene B4 in the endoplasmic reticulum. MAR00967 (EC 1.13.11.31), encoded by ALOX12. PMID 1326548, 7929234. MetaNetX MNXR103948. Closed in the default model.
- 5,12-DiHETE + H+ + NADPH + O2 → 5,12,20-TriHETE + H2O + NADP+ in the cytosol. MAR00981 (EC 1.14.13.30), encoded by CYP4F11 or CYP4F22 or CYP4F2 or CYP4F8 or CYP4F3. PMID 9837935, 2377602, 10224163. MetaNetX MNXR103940.
- arachidonate + O2 → 15(S)-HPETE in the cytosol. MAR00983 (EC 1.13.11.33), encoded by ALOX15 or ALOX15B. KEGG R01593; MetaNetX MNXR107075. Closed in the default model.
- 15(S)-HPETE ⇌ 15H-11,12-EETA in the cytosol. MAR00991 (EC 1.14.14.1), encoded by CYP3A43 or CYP2D6 or CYP3A5 or CYP2C18 or CYP2E1 or CYP2J2 or CYP19A1 or CYP1B1 or CYP2C9 or CYP2C8 or CYP1A1 or CYP1A2 or CYP4B1 or CYP2U1 or CYP3A4 or CYP3A7 or CYP2C19 or CYP2S1 or CYP4F11 or CYP4Z1 or CYP4F12 or CYP4X1 or CYP4F8 or CYP2B6 or CYP2F1 or CYP2A13 or CYP2A7 or CYP2A6. KEGG R07042; MetaNetX MNXR110752.
- 11,12,15-THETA ⇌ 15H-11,12-EETA + H2O in the cytosol. MAR00992 (EC 1.14.14.1), encoded by CYP3A43 or CYP2D6 or CYP3A5 or CYP2C18 or CYP2E1 or CYP2J2 or CYP19A1 or CYP1B1 or CYP2C9 or CYP2C8 or CYP1A1 or CYP1A2 or CYP4B1 or CYP2U1 or CYP3A4 or CYP3A7 or CYP2C19 or CYP2S1 or CYP4F11 or CYP4Z1 or CYP4F12 or CYP4X1 or CYP4F8 or CYP2B6 or CYP2F1 or CYP2A13 or CYP2A7 or CYP2A6. KEGG R07044; MetaNetX MNXR110754.
- 11h-14,15-EETA ⇌ 15(S)-HPETE in the cytosol. MAR00993 (EC 1.14.14.1), encoded by CYP3A43 or CYP2D6 or CYP3A5 or CYP2C18 or CYP2E1 or CYP2J2 or CYP19A1 or CYP1B1 or CYP2C9 or CYP2C8 or CYP1A1 or CYP1A2 or CYP4B1 or CYP2U1 or CYP3A4 or CYP3A7 or CYP2C19 or CYP2S1 or CYP4F11 or CYP4Z1 or CYP4F12 or CYP4X1 or CYP4F8 or CYP2B6 or CYP2F1 or CYP2A13 or CYP2A7 or CYP2A6. KEGG R07043; MetaNetX MNXR110753.
- 15(S)-HPETE + O2 → 5,6-epoxytetraene + H2O2 in the cytosol. MAR01015 (EC 1.13.11.34), encoded by ALOX5. PMID 9870464, 11323741. MetaNetX MNXR103777.
- 5,6-epoxytetraene + H2O ⇌ lipoxin B4 in the cytosol. MAR01020 (EC 3.3.2.9, 3.3.2.10), encoded by EPHX2 or EPHX1. PMID 11323741, 9870464. KEGG R07032; MetaNetX MNXR103779, MNXR110744.
- 5,6-epoxytetraene + H2O → lipoxin A4 in the cytosol. MAR01025 (EC 3.3.2.9, 3.3.2.10), encoded by EPHX2 or EPHX1. PMID 9870464, 11323741. KEGG R07031; MetaNetX MNXR103780, MNXR110743. Closed in the default model.
- arachidonate + O2 → 15(S)-HPETE in the nucleus. MAR00985 (EC 1.13.11.33), encoded by ALOX15 or ALOX15B. KEGG R01593.
- 14,15-DiHETE ⇌ 15(S)-HPETE in the nucleus. MAR01011 (EC 1.13.11.31), encoded by ALOX12. PMID 10224163. KEGG R07043; MetaNetX MNXR103778.
- 15(S)-HPETE + O2 → 5,6-epoxytetraene + H2O2 in the nucleus. MAR01016 (EC 1.13.11.34), encoded by ALOX5. PMID 9870464, 11323741. MetaNetX MNXR103777.
- 5,6-epoxytetraene + H2O ⇌ lipoxin B4 in the nucleus. MAR01021 (EC 3.3.2.9, 3.3.2.10), encoded by EPHX2 or EPHX1. PMID 11323741, 9870464. KEGG R07032; MetaNetX MNXR103779, MNXR110744.
- 5,6-epoxytetraene + H2O ⇌ lipoxin A4 in the nucleus. MAR01026 (EC 3.3.2.9, 3.3.2.10), encoded by EPHX2 or EPHX1. PMID 9870464, 11323741. KEGG R07031; MetaNetX MNXR110743.
- arachidonate + O2 → 15(S)-HPETE in the endoplasmic reticulum. MAR00986 (EC 1.13.11.33), encoded by ALOX15 or ALOX15B. KEGG R01593.
- 15(S)-HPETE + O2 → 5,6-epoxytetraene + H2O2 in the endoplasmic reticulum. MAR01017 (EC 1.13.11.34), encoded by ALOX5. PMID 9870464, 11323741. MetaNetX MNXR103777.
- 5,6-epoxytetraene + H2O ⇌ lipoxin B4 in the endoplasmic reticulum. MAR01022 (EC 3.3.2.9, 3.3.2.10), encoded by EPHX2 or EPHX1. PMID 11323741, 9870464. KEGG R07032; MetaNetX MNXR103779, MNXR110744.
- 5,6-epoxytetraene + H2O ⇌ lipoxin A4 in the endoplasmic reticulum. MAR01027 (EC 3.3.2.9, 3.3.2.10), encoded by EPHX2 or EPHX1. PMID 9870464, 11323741. KEGG R07031; MetaNetX MNXR103780, MNXR110743.
- 11,14,15-THETA ⇌ 11h-14,15-EETA + H2O in the cytosol. MAR00994 (EC 1.14.14.1), encoded by CYP3A43 or CYP2D6 or CYP3A5 or CYP2C18 or CYP2E1 or CYP2J2 or CYP19A1 or CYP1B1 or CYP2C9 or CYP2C8 or CYP1A1 or CYP1A2 or CYP4B1 or CYP2U1 or CYP3A4 or CYP3A7 or CYP2C19 or CYP2S1 or CYP4F11 or CYP4Z1 or CYP4F12 or CYP4X1 or CYP4F8 or CYP2B6 or CYP2F1 or CYP2A13 or CYP2A7 or CYP2A6. KEGG R07045; MetaNetX MNXR110755.
- arachidonate + H+ + NADPH + O2 → 15(R)-HETE + H2O + NADP+ in the cytosol. MAR00995 (EC 1.14.99.1), encoded by PTGS2 or PTGS1.
- 15(R)-HETE + O2 → (5S,6S)-epoxy-(15R)-hydroxy-ETE + H2O in the cytosol. MAR00998 (EC 1.13.11.34), encoded by ALOX5. PMID 11323741, 11323741, 9870464. MetaNetX MNXR103597.
- (5S,6S)-epoxy-(15R)-hydroxy-ETE + H2O ⇌ 15-epi-lipoxin A4 in the cytosol. MAR01002 (EC 3.3.2.9, 3.3.2.10), encoded by EPHX2 or EPHX1. PMID 11323741, 9870464, 11323741. MetaNetX MNXR103586.
- (5S,6S)-epoxy-(15R)-hydroxy-ETE + H2O ⇌ 15-epi-lipoxin B4 in the cytosol. MAR01006 (EC 3.3.2.9, 3.3.2.10), encoded by EPHX2 or EPHX1. PMID 11323741, 11323741, 9870464. MetaNetX MNXR103588.
- arachidonate + H+ + NADPH + O2 → 15(R)-HETE + H2O + NADP+ in the endoplasmic reticulum. MAR00997 (EC 1.14.99.1), encoded by PTGS2 or PTGS1.
- 15(R)-HETE + O2 → (5S,6S)-epoxy-(15R)-hydroxy-ETE + H2O in the endoplasmic reticulum. MAR01000 (EC 1.13.11.34), encoded by ALOX5. PMID 11323741, 11323741, 9870464. MetaNetX MNXR103597.
- (5S,6S)-epoxy-(15R)-hydroxy-ETE + H2O ⇌ 15-epi-lipoxin A4 in the endoplasmic reticulum. MAR01004 (EC 3.3.2.9, 3.3.2.10), encoded by EPHX2 or EPHX1. PMID 11323741, 9870464, 11323741. MetaNetX MNXR103586.
- (5S,6S)-epoxy-(15R)-hydroxy-ETE + H2O ⇌ 15-epi-lipoxin B4 in the endoplasmic reticulum. MAR01008 (EC 3.3.2.9, 3.3.2.10), encoded by EPHX2 or EPHX1. PMID 11323741, 11323741, 9870464. MetaNetX MNXR103588.
- 14,15-DiHETE → 15(S)-HPETE in the cytosol. MAR01010 (EC 1.13.11.31), encoded by ALOX12. PMID 10224163. KEGG R07043; MetaNetX MNXR103778. Closed in the default model.
- 14,15-DiHETE + 2 H+ + O2 → H2O + lipoxin B4 in the cytosol. MAR01013 (EC 1.13.11.34), encoded by ALOX5. PMID 9870464, 11323741. MetaNetX MNXR103782.
- 14,15-DiHETE + 2 H+ + O2 → H2O + lipoxin B4 in the nucleus. MAR01014 (EC 1.13.11.34), encoded by ALOX5. PMID 9870464, 11323741. MetaNetX MNXR103782.
- arachidonate + O2 → 12(S)-HPETE in the cytosol. MAR01029 (EC 1.13.11.31), encoded by ALOX12. KEGG R01596; MetaNetX MNXR107078. Closed in the default model.
- 12(S)-HPETE + 2 GSH → 12(S)-HETE + GSSG + H2O in the cytosol. MAR01037 (EC 1.13.11.31), encoded by ALOX12.
- 12(S)-HETE + NADP+ → 12-oxoETE + H+ + NADPH in the cytosol. MAR01040, no gene assigned.
- 12(S)-HETE + H+ + NADPH + O2 → 12,20-diHETE + H2O + NADP+ in the cytosol. MAR01071 (EC 1.14.13.30), encoded by CYP4F11 or CYP4F22 or CYP4F2 or CYP4F8 or CYP4F3. PMID 3040745. MetaNetX MNXR103946.
- 12(S)-HETE + 2 H+ + O2 → 11,12-dihydroxy-(5E,7E,9E,14Z)-eicosatetraenoate + H2O in the cytosol. MAR01073 (EC 1.13.11.31), encoded by ALOX12.
- 12(S)-HETE + H+ + NADH ⇌ 12-hetre + NAD+ in the cytosol. MAR01074 (EC 1.3.1.-), encoded by PTGR1 or HSD17B12 or TECRL.
- 12(S)-HETE + 2 H+ + O2 → H2O + leukotriene B4 in the cytosol. MAR01075 (EC 1.13.11.34), encoded by ALOX5. PMID 9837935, 2377602, 10224163. MetaNetX MNXR103939.
- 12(S)-HPETE ⇌ hepoxilin B3 in the cytosol. MAR01041 (EC 5.4.4.-), no gene assigned. KEGG R07040; MetaNetX MNXR110750.
- H2O + hepoxilin B3 ⇌ trioxilin B3 in the cytosol. MAR01042, no gene assigned. KEGG R07037; MetaNetX MNXR110747.
- 12(S)-HPETE ⇌ hepoxilin A3 in the cytosol. MAR01043 (EC 1.11.1.9), encoded by GPX7 or PRDX6 or GPX8 or GPX4 or GPX2 or GPX6 or GPX3 or GPX5 or GPX1. PMID 9837935, 3942774, 2377602, 10224163. KEGG R07039; MetaNetX MNXR103944, MNXR110749.
- GSH + hepoxilin A3 ⇌ hepoxilin A3-c in the cytosol. MAR01050 (EC 2.5.1.18), encoded by MGST1 or GSTO2 or GSTP1 or MGST2 or GSTT2 or GSTZ1 or GSTT2B or GSTM1 or GSTM5 or GSTM3 or MGST3 or PTGES or GSTO1 or HPGDS or GSTM4 or GSTA4 or GSTA3 or GSTA5 or GSTK1 or GSTM2 or GSTA1 or GSTA2. PMID 9755286. MetaNetX MNXR103945.
- H2O + hepoxilin A3 ⇌ trioxilin A3 in the cytosol. MAR01055 (EC 3.3.2.9, 3.3.2.10), encoded by EPHX2 or EPHX1. PMID 3942774. MetaNetX MNXR103943.
- H+ + hepoxilin A3 + NADPH + O2 → 20-OH-hepoxilin A3 + H2O + NADP+ in the cytosol. MAR01059 (EC 1.14.13.30), encoded by CYP4F11 or CYP4F22 or CYP4F2 or CYP4F8 or CYP4F3. PMID 9837935, 2377602, 10224163. MetaNetX MNXR103942.
- arachidonate + O2 → 12(S)-HPETE in the extracellular. MAR01030 (EC 1.13.11.31), encoded by ALOX12. KEGG R01596; MetaNetX MNXR107078. Closed in the default model.
- 12(S)-HPETE ⇌ hepoxilin A3 in the extracellular. MAR01045 (EC 1.11.1.9), encoded by GPX7 or PRDX6 or GPX8 or GPX4 or GPX2 or GPX6 or GPX3 or GPX5 or GPX1. PMID 9837935, 3942774, 2377602, 10224163. KEGG R07039; MetaNetX MNXR103944.
- arachidonate + O2 → 12(S)-HPETE in the endoplasmic reticulum. MAR01033 (EC 1.13.11.31), encoded by ALOX12. KEGG R01596; MetaNetX MNXR107078.
- 12(S)-HPETE + 2 GSH → 12(S)-HETE + GSSG + H2O in the endoplasmic reticulum. MAR01039 (EC 1.13.11.31), encoded by ALOX12.
- 12(S)-HETE + H+ + NADPH + O2 → 12,20-diHETE + H2O + NADP+ in the endoplasmic reticulum. MAR01072 (EC 1.14.13.30), encoded by CYP4F11 or CYP4F22 or CYP4F2 or CYP4F8 or CYP4F3. PMID 3040745. MetaNetX MNXR103946.
- 12(S)-HETE + 2 H+ + O2 → H2O + leukotriene B4 in the endoplasmic reticulum. MAR01077 (EC 1.13.11.34), encoded by ALOX5. PMID 9837935, 2377602, 10224163. MetaNetX MNXR103939.
- 12(S)-HPETE ⇌ hepoxilin A3 in the endoplasmic reticulum. MAR01049 (EC 1.11.1.9), encoded by GPX7 or PRDX6 or GPX8 or GPX4 or GPX2 or GPX6 or GPX3 or GPX5 or GPX1. PMID 9837935, 3942774, 2377602, 10224163. KEGG R07039; MetaNetX MNXR103944.
- H2O + hepoxilin A3 ⇌ trioxilin A3 in the endoplasmic reticulum. MAR01057 (EC 3.3.2.9, 3.3.2.10), encoded by EPHX2 or EPHX1. PMID 3942774. MetaNetX MNXR103943.
- H+ + hepoxilin A3 + NADPH + O2 → 20-OH-hepoxilin A3 + H2O + NADP+ in the endoplasmic reticulum. MAR01061 (EC 1.14.13.30), encoded by CYP4F11 or CYP4F22 or CYP4F2 or CYP4F8 or CYP4F3. PMID 9837935, 2377602, 10224163. MetaNetX MNXR103942.
- arachidonate + O2 → 8(S)-HPETE in the cytosol. MAR01062 (EC 1.13.11.31), encoded by ALOX12. KEGG R07053; MetaNetX MNXR110763.
- 8(S)-HPETE + 2 GSH → 8(S)-HETE + GSSG + H2O in the cytosol. MAR01063 (EC 1.13.11.31), encoded by ALOX12.
- arachidonate + O2 → (11R)-HPETE in the cytosol. MAR01064 (EC 1.13.11.31), encoded by ALOX12. KEGG R07047; MetaNetX MNXR110757.
- arachidonyl-CoA + H2O → arachidonate + CoA + H+ in the peroxisome. MAR03015 (EC 3.1.2.2, 3.1.2.22), encoded by ACOT7 or ACOT2 or PPT1 or BAAT or ACOT4 or ACOT1 or ACOT6 or PPT2 or EGFL8. PMID 10092594, 6151837. KEGG R08183; MetaNetX MNXR105320, MNXR99131. Closed in the default model.
- arachidonate + O2 → 15(S)-HPETE in the peroxisome. MAR00987 (EC 1.13.11.33), encoded by ALOX15 or ALOX15B. KEGG R01593.
- 15(S)-HPETE + O2 → 5,6-epoxytetraene + H2O2 in the peroxisome. MAR01018 (EC 1.13.11.34), encoded by ALOX5. PMID 9870464, 11323741. MetaNetX MNXR103777.
- 5,6-epoxytetraene + H2O ⇌ lipoxin B4 in the peroxisome. MAR01023 (EC 3.3.2.9, 3.3.2.10), encoded by EPHX2 or EPHX1. PMID 11323741, 9870464. KEGG R07032; MetaNetX MNXR103779, MNXR110744.
- 5,6-epoxytetraene + H2O ⇌ lipoxin A4 in the peroxisome. MAR01028 (EC 3.3.2.9, 3.3.2.10), encoded by EPHX2 or EPHX1. PMID 9870464, 11323741. KEGG R07031; MetaNetX MNXR103780, MNXR110743.
- arachidonate + H+ + NADPH + O2 → 15(R)-HETE + H2O + NADP+ in the peroxisome. MAR00996 (EC 1.14.99.1), encoded by PTGS2 or PTGS1.
- 15(R)-HETE + O2 → (5S,6S)-epoxy-(15R)-hydroxy-ETE + H2O in the peroxisome. MAR00999 (EC 1.13.11.34), encoded by ALOX5. PMID 11323741, 11323741, 9870464. MetaNetX MNXR103597.
- (5S,6S)-epoxy-(15R)-hydroxy-ETE + H2O ⇌ 15-epi-lipoxin A4 in the peroxisome. MAR01003 (EC 3.3.2.9, 3.3.2.10), encoded by EPHX2 or EPHX1. PMID 11323741, 9870464, 11323741. MetaNetX MNXR103586.
- (5S,6S)-epoxy-(15R)-hydroxy-ETE + H2O ⇌ 15-epi-lipoxin B4 in the peroxisome. MAR01007 (EC 3.3.2.9, 3.3.2.10), encoded by EPHX2 or EPHX1. PMID 11323741, 11323741, 9870464. MetaNetX MNXR103588.
- arachidonate + O2 → 12(S)-HPETE in the peroxisome. MAR01034 (EC 1.13.11.31), encoded by ALOX12. KEGG R01596; MetaNetX MNXR107078.
- 12(S)-HPETE ⇌ hepoxilin A3 in the peroxisome. MAR01048 (EC 1.11.1.9), encoded by GPX7 or PRDX6 or GPX8 or GPX4 or GPX2 or GPX6 or GPX3 or GPX5 or GPX1. PMID 9837935, 3942774, 2377602, 10224163. KEGG R07039; MetaNetX MNXR103944.
- GSH + hepoxilin A3 ⇌ hepoxilin A3-c in the peroxisome. MAR01054 (EC 2.5.1.18), encoded by MGST1 or GSTO2 or GSTP1 or MGST2 or GSTT2 or GSTZ1 or GSTT2B or GSTM1 or GSTM5 or GSTM3 or MGST3 or PTGES or GSTO1 or HPGDS or GSTM4 or GSTA4 or GSTA3 or GSTA5 or GSTK1 or GSTM2 or GSTA1 or GSTA2. PMID 9755286. MetaNetX MNXR103945.
- H2O + hepoxilin A3 ⇌ trioxilin A3 in the peroxisome. MAR01058 (EC 3.3.2.9, 3.3.2.10), encoded by EPHX2 or EPHX1. PMID 3942774. MetaNetX MNXR103943.